One subsystem of AGORA 1.03 Kytococcus sedentarius DSM 20547, a genome-scale metabolic model of Kytococcus sedentarius DSM 20547: 3 reactions and 3 genes.

1. biotin-carboxyl-carrier-protein:carbon-dioxide ligase (ADP-forming)
   Holocarboxylase (biotin covalent bound to Lys residue of apoC) + ATP + Bicarbonate => ADP + Carboxybiotin-carboxyl-carrier protein + H+ + phosphate  (cytosol)
   Genes: g.1725.peg.2101 and unknown genes and g.1725.peg.2101

2. Biotinidase (Biotin), EC 3.5.1.12
   Biocytin + H2O => Biotin + L-lysinium(1+)  (cytosol)
   Genes: g.1725.peg.396

3. Biotin synthase, EC 2.8.1.6
   S-Adenosyl-L-methionine + Dethiobiotin + Sulfur => Biotin + 5-Deoxyadenosine + H+ + L-methionine  (cytosol)
   Genes: 478801.4.peg.2010

Subsystem: Biotin metabolism